One subsystem of AGORA 1.03 Dorea formicigenerans ATCC 27755, a genome-scale metabolic model of Dorea formicigenerans ATCC 27755: 27 reactions and 34 genes.

1. alcohol dehydrogenase (ethanol), EC 1.1.1.1, 1.1.1.71
   ethanol + NAD+ ⇌ acetaldehyde + H+ + NADH  (cytosol)
   Genes: g.1356.peg.534 or g.1356.peg.534

2. Aldehyde Dehydrogenase (Acetaldehyde, NAD), EC 1.2.1.3, 1.2.1.5
   acetaldehyde + H2O + NAD+ → acetate + 2 H+ + NADH  (cytosol)
   Genes: g.1356.peg.2897

3. Enolase, EC 4.2.1.11
   D-Glycerate 2-phosphate ⇌ H2O + Phosphoenolpyruvate  (cytosol)
   Genes: 411461.4.peg.2314

4. Pyruvate Kinase, EC 2.7.1.40
   ADP + H+ + Phosphoenolpyruvate → ATP + pyruvate  (cytosol)
   Genes: g.1356.peg.580

5. L-Lactate Dehydrogenase, EC 1.1.1.27
   (S)-lactate + NAD+ ⇌ H+ + NADH + pyruvate  (cytosol)
   Genes: g.1356.peg.234 or g.1356.peg.234

6. Pyruvate,phosphate dikinase., EC 2.7.9.1
   ATP + phosphate + pyruvate → AMP + H+ + Phosphoenolpyruvate + Diphosphate  (cytosol)
   Genes: g.1356.peg.1187

7. fructose-1-phosphate kinase, EC 2.7.1.56
   ATP + D-Fructose 1-phosphate → ADP + D-Fructose 1,6-bisphosphate + H+  (cytosol)
   Genes: 411461.4.peg.1969

8. Fructose-Bisphosphate Aldolase, EC 4.1.2.13
   D-Fructose 1,6-bisphosphate ⇌ Dihydroxyacetone phosphate + Glyceraldehyde 3-phosphate  (cytosol)
   Genes: 411461.4.peg.1006

9. Triose-Phosphate Isomerase, EC 5.3.1.1
   Dihydroxyacetone phosphate ⇌ Glyceraldehyde 3-phosphate  (cytosol)
   Genes: 411461.4.peg.1292

10. Glyceraldehyde-3-Phosphate Dehydrogenase, EC 1.2.1.12, 1.2.1.59
   Glyceraldehyde 3-phosphate + NAD+ + phosphate ⇌ 3-Phospho-D-glyceroyl phosphate + H+ + NADH  (cytosol)
   Genes: 411461.4.peg.1290 or 411461.4.peg.769

11. Diphosphoglyceromutase, EC 5.4.2.4
   3-Phospho-D-glyceroyl phosphate ⇌ 2,3-bisphosphonato-D-glycerate(5-) + H+  (cytosol)
   Genes: g.1356.peg.2312

12. Phosphoglycerate Kinase, EC 2.7.2.3
   3-Phospho-D-glycerate + ATP ⇌ 3-Phospho-D-glyceroyl phosphate + ADP  (cytosol)
   Genes: 411461.4.peg.1291

13. Fructose-Bisphosphatase, EC 3.1.3.11
   D-Fructose 1,6-bisphosphate + H2O → D-Fructose 6-phosphate + phosphate  (cytosol)
   Genes: 411461.4.peg.2730 or 411461.4.peg.626

14. beta-D-Glucose 6-phosphate ketol-isomerase, EC 5.3.1.9
   beta-D-glucose 6-phosphate ⇌ D-Fructose 6-phosphate  (cytosol)
   Genes: g.1356.peg.1316

15. Phosphofructokinase, EC 2.7.1.11
   ATP + D-Fructose 6-phosphate → ADP + D-Fructose 1,6-bisphosphate + H+  (cytosol)
   Genes: 411461.4.peg.1665 or 411461.4.peg.2647

16. Pyrophosphate--fructose 6-phosphate 1-phosphotransferase, beta subunit (EC 2.7.1.90)
   D-Fructose 6-phosphate + Diphosphate → D-Fructose 1,6-bisphosphate + H+ + phosphate  (cytosol)
   Genes: 411461.4.peg.1890

17. Glucose-6-Phosphate Isomerase, EC 5.3.1.9
   D-Glucose 6-phosphate ⇌ D-Fructose 6-phosphate  (cytosol)
   Genes: 411461.4.peg.2557

18. aldose 1-epimerase (glucose), reversible
   beta D-glucose ⇌ D-glucose  (cytosol)
   Genes: g.1356.peg.575

19. Hexokinase (D-Glucose:ATP), EC 2.7.1.1, 2.7.1.2
   ATP + D-glucose → ADP + D-Glucose 6-phosphate + H+  (cytosol)
   Genes: 411461.4.peg.635

20. alpha-D-Glucose 6-phosphate ketol-isomerase, EC 5.1.3.15, 5.3.1.9
   D-Glucose 6-phosphate ⇌ beta-D-glucose 6-phosphate  (cytosol)
   Genes: g.1356.peg.1316

21. Phosphoglucomutase, EC 5.4.2.2, 5.4.2.5, 5.4.2.8
   D-Glucose 1-phosphate ⇌ D-Glucose 6-phosphate  (cytosol)

22. glucose-1-phosphate adenylyltransferase, EC 2.7.7.27
   ATP + D-Glucose 1-phosphate + H+ → ADP alpha-D-glucoside(2-) + Diphosphate  (cytosol)
   Genes: (g.1356.peg.1190 or g.1356.peg.2121 or g.1356.peg.1018) and g.1356.peg.2165

23. ATPD-glucose 6-phosphotransferase
   ATP + beta D-glucose → ADP + beta-D-glucose 6-phosphate + H+  (cytosol)
   Genes: g.1356.peg.2530

24. pyruvate dehydrogenase (dihydrolipoamide dehydrogenase)
   dihydrolipoamide + NAD+ → H+ + lipoamide + NADH  (cytosol)
   Genes: g.1356.peg.1054

25. Phosphoenolpyruvate Carboxykinase (GTP)
   GTP + Oxaloacetate → CO2 + GDP + Phosphoenolpyruvate  (cytosol)
   Genes: g.1356.peg.1638

26. Phosphofructokinase, EC 2.7.1.11, 2.7.1.144, 2.7.1.56
   ATP + D-Tagatose 6-phosphate → ADP + H+ + D-Tagatose 1,6-biphosphate  (cytosol)
   Genes: (g.1356.peg.1304 and unknown gene) or (g.1356.peg.1481 or g.1356.peg.340) or g.1356.peg.946

27. Phosphoglycerate Mutase, EC 5.4.2.1, 5.4.2.11, 5.4.2.12
   D-Glycerate 2-phosphate ⇌ 3-Phospho-D-glycerate  (cytosol)
   Genes: 411461.4.peg.1294

Subsystem: Glycolysis/gluconeogenesis